Path2Models BMID000000141468: Vitamin B6 metabolism
Organism: Caenorhabditis elegans
1 reaction and 1 gene.
The model assigns no subsystems; reactions are grouped by the KEGG pathway of their KEGG reaction, so a group may be only a fragment of its pathway. Arrows are two-way because the pipeline did not curate directions.

reaction | equation | compartment | EC | gene rule | PMID
O-Phospho-4-hydroxy-L-threonine:2-oxoglutarate aminotransferase | 2-oxoglutarate + 4-(phosphonooxy)-L-threonine <-> (R)-3-hydroxy-2-oxo-4-(phosphonatoooxy)butanoate + L-glutamate | intracellular | 2.6.1.52 | CELE_F26H9_5 | -